Cardiolipin Biosynthesis CL(18:1(9Z)/16:1(9Z)/22:5(7Z,10Z,13Z,16Z,19Z)/16:1(9Z)) (SMP0070840, PW071856)

Organism: Mus musculus
Category: Metabolic

Summary
Cardiolipin (CL) is an important component of the inner mitochondrial membrane where it constitutes about 20% of the total lipid composition. It is essential for the optimal function of numerous enzymes that are involved in mitochondrial energy metabolism (Wikipedia). Cardiolipin biosynthesis occurs mainly in the mitochondria, but there also exists an alternative synthesis route for CDP-diacylglycerol that takes place in the endoplasmic reticulum. This second route may supplement this pathway. All membrane-localized enzymes are coloured dark green in the image. First, dihydroxyacetone phosphate (or glycerone phosphate) from glycolysis is used by the cytosolic enzyme glycerol-3-phosphate dehydrogenase [NAD(+)] to synthesize sn-glycerol 3-phosphate. Second, the mitochondrial outer membrane enzyme glycerol-3-phosphate acyltransferase esterifies an acyl-group to the sn-1 position of sn-glycerol 3-phosphate to form 1-acyl-sn-glycerol 3-phosphate (lysophosphatidic acid or LPA). Third, the enzyme 1-acyl-sn-glycerol-3-phosphate acyltransferase converts LPA into phosphatidic acid (PA or 1,2-diacyl-sn-glycerol 3-phosphate) by esterifying an acyl-group to the sn-2 position of the glycerol backbone. PA is then transferred to the inner mitochondrial membrane to continue cardiolipin synthesis. Fourth, magnesium-dependent phosphatidate cytidylyltransferase catalyzes the conversion of PA into CDP-diacylglycerol. Fifth, CDP-diacylglycerol--glycerol-3-phosphate 3-phosphatidyltransferase synthesizes phosphatidylglycerophosphate (PGP). Sixth, phosphatidylglycerophosphatase and protein-tyrosine phosphatase dephosphorylates PGP to form phosphatidylglycerol (PG). Last, cardiolipin synthase catalyzes the synthesis of cardiolipin by transferring a phosphatidyl group from a second CDP-diacylglycerol to PG. It requires a divalent metal cation cofactor.

Reactions and transport
1. NADH + Dihydroxyacetone phosphate + Hydrogen Ion => NAD + Glycerol 3-phosphate; enzyme: Glycerol-3-phosphate dehydrogenase [NAD(+)], cytoplasmic (Gpd1)
2. Oleoyl-CoA + Glycerol 3-phosphate => Coenzyme A + LPA(18:1(9Z)/0:0); enzyme: Glycerol-3-phosphate acyltransferase 1, mitochondrial (Gpam)
3. LPA(18:1(9Z)/0:0) + Palmitoleyl-CoA => Coenzyme A + PA(18:1(9Z)/16:1(9Z)); enzyme: 1-acyl-sn-glycerol-3-phosphate acyltransferase epsilon (Agpat5)
4. Transport: PA(18:1(9Z)/16:1(9Z)) [Mitochondrial Outer Membrane] => PA(18:1(9Z)/16:1(9Z)) [Mitochondrial Inner Membrane]
5. PA(18:1(9Z)/16:1(9Z)) + Cytidine triphosphate => CDP-DG(18:1(9Z)/16:1(9Z)) + Pyrophosphate; enzyme: Phosphatidate cytidylyltransferase 2 (Cds2); EC 2.7.7.41
6. CDP-DG(18:1(9Z)/16:1(9Z)) + Glycerol 3-phosphate => Cytidine monophosphate + PGP(18:1(9Z)/16:1(9Z)); enzyme: CDP-diacylglycerol--glycerol-3-phosphate 3-phosphatidyltransferase, mitochondrial (Pgs1); EC 2.7.8.5
7. PGP(18:1(9Z)/16:1(9Z)) + Water => PG(18:1(9Z)/16:1(9Z)) + Phosphate; enzyme: Phosphatidylglycerophosphatase and protein-tyrosine phosphatase 1 (Ptpmt1)
8. PG(18:1(9Z)/16:1(9Z)) + CDP-DG(22:5(7Z,10Z,13Z,16Z,19Z)/16:1(9Z)) => Cytidine monophosphate + CL(18:1(9Z)/16:1(9Z)/22:5(7Z,10Z,13Z,16Z,19Z)/16:1(9Z)); enzyme: Cardiolipin synthase (CMP-forming) (Crls1)

Linked pathways
Glycolysis via Dihydroxyacetone phosphate

Proteins
Glycerol-3-phosphate acyltransferase 1, mitochondrial (Gpam, Q61586); Phosphatidylglycerophosphatase and protein-tyrosine phosphatase 1 (Ptpmt1, Q66GT5); CDP-diacylglycerol--glycerol-3-phosphate 3-phosphatidyltransferase, mitochondrial (Pgs1, Q8BHF7); Phosphatidate cytidylyltransferase 2 (Cds2, Q99L43); 1-acyl-sn-glycerol-3-phosphate acyltransferase epsilon (Agpat5, Q9D1E8); Cardiolipin synthase (CMP-forming) (Crls1, Q80ZM8); Glycerol-3-phosphate dehydrogenase [NAD(+)], cytoplasmic (Gpd1, P13707)

Metabolites
CDP-DG(18:1(9Z)/16:1(9Z)); CDP-DG(22:5(7Z,10Z,13Z,16Z,19Z)/16:1(9Z)); CL(18:1(9Z)/16:1(9Z)/22:5(7Z,10Z,13Z,16Z,19Z)/16:1(9Z)); Coenzyme A; Cytidine monophosphate; Cytidine triphosphate; Dihydroxyacetone phosphate; Glycerol 3-phosphate; Hydrogen Ion; LPA(18:1(9Z)/0:0); NAD; NADH; Oleoyl-CoA; PA(18:1(9Z)/16:1(9Z)); PG(18:1(9Z)/16:1(9Z)); PGP(18:1(9Z)/16:1(9Z)); Palmitoleyl-CoA; Phosphate; Pyrophosphate; Water